Valine, leucine and isoleucine degradation in Bifidobacterium breve
Subsystem of 1685.10 (emmamglass/ProbioticsAndWomensHealth), a genome-scale metabolic model of Bifidobacterium breve. It holds 6 reactions and 4 genes.
The model file names no subsystems; reactions are grouped by the subsystem or pathway that their identifiers have in BiGG, VMH, KEGG or MetaCyc, so a group may be only a fragment of its pathway.
Gene identifiers with a prefix, such as bbre:B12L_1651, appear to be sequence matches in KEGG and can belong to other species.

1. Propionyl-Coa Carboxylase (rxn20619_c), EC 6.4.1.3
   Propionyl-CoA + ATP + H2CO3 => D-methylmalonyl-CoA + ADP + Phosphate + H+  (cytosol)
   Genes: bbre:B12L_1651 or bbv:HMPREF9228_1797

2. (S)-Methylmalonate semialdehyde:NAD+ oxidoreductase (rxn32720_c), EC 1.2.1.3
   3-Oxo-2-methylpropanoate + H2O + NAD <=> Methylmalonate + NADH + 2 H+  (cytosol)
   Genes: bbrv:B689b_0577

3. Valine Transaminase (rxn38055_c), EC 2.6.1.42, 2.6.1.6
   2-Oxoglutarate + L-Valine <=> L-Glutamate + 3-Methyl-2-oxobutanoate  (cytosol)
   Genes: bbv:HMPREF9228_0935

4. Isoleucine Transaminase (rxn38053_c), EC 2.6.1.42
   L-Isoleucine + 2-Oxoglutarate <=> 3MOP + L-Glutamate  (cytosol)
   Genes: bbv:HMPREF9228_0935

5. BRANCHED-CHAINAMINOTRANSFERLEU-RXN (rxn38054_c), EC 2.6.1.42, 2.6.1.6, 2.6.1.67
   L-Leucine + 2-Oxoglutarate <=> 4MOP + L-Glutamate  (cytosol)
   Genes: bbv:HMPREF9228_0935

6. (S)-3-Hydroxy-3-Methylglutaryl-Coa Hydro-Lyase (Trans-3-Methylglutaconyl-Coa-Forming) (rxn01504_c), EC 4.2.1.18
   HMG-CoA <=> 3-Methylglutaconyl-CoA + H2O  (cytosol)

Genes: bbre:B12L_1651, bbv:HMPREF9228_1797, bbrv:B689b_0577, bbv:HMPREF9228_0935